blankName (saracardoso/Metabolic_Models): Fatty acid biosynthesis
Organism: Homo sapiens
62 reactions and 22 genes.

1. MAR00709, EC 3.1.2.2, 3.1.2.22
   H2O + palmitoyl-CoA → CoA + H+ + palmitate  (peroxisome)
   Genes: ACOT7 or ACOT2 or PPT1 or BAAT or ACOT4 or ACOT1 or ACOT6 or PPT2 or EGFL8
   Evidence: PMID 10092594, 6151837
   KEGG R01274; MetaNetX MNXR99131 Closed in the default model.

2. MAR02172, EC 3.1.2.14, 3.1.2.21
   dodecanoyl-[ACP] + H2O → [ACP] + H+ + lauric acid  (cytosol)
   Genes: OLAH or FASN
   KEGG R04014; MetaNetX MNXR108591 Closed in the default model.

3. MAR02150, EC 2.3.1.85
   [ACP] + acetyl-CoA → acetyl-[ACP] + CoA  (cytosol)
   Genes: FASN
   Evidence: PMID 11750882, 4452359, 6137188, 7567999, 7834997, 8962082
   KEGG R01624; MetaNetX MNXR95376

4. MAR02151, EC 2.3.1.85, 2.3.1.39
   [ACP] + malonyl-CoA → CoA + malonyl-[ACP]  (cytosol)
   Genes: MCAT or FASN
   Evidence: PMID 11750882, 12882974, 4452359, 6137188, 7567999, 7834997, 8962082
   KEGG R01626; MetaNetX MNXR101421

5. 3-Oxoacyl-Acp Synthase, Mitochondrial Polyunsaturated Fatty Acid Biosynthesis, EC 2.3.1.85
   H+ + hexadecanoyl-[ACP] + malonyl-[ACP] → [ACP] + CO2 + 3-Oxostearoyl-ACP  (cytosol)
   Genes: OXSM
   Evidence: PMID 11750882, 4452359, 6137188, 7567999, 7834997, 8962082

6. Fatty Acid Synthase Polyunsaturated Fatty Acid Biosynthesis, EC 2.3.1.85
   H+ + NADPH + 3-Oxostearoyl-ACP → NADP+ + 3-Hydroxystearoyl-ACP  (cytosol)
   Genes: FASN
   Evidence: PMID 11750882, 4452359, 6137188, 7567999, 7834997, 8962082

7. Fatty Acid Synthase Polyunsaturated Fatty Acid Biosynthesis, EC 2.3.1.85
   3-Hydroxystearoyl-ACP → H2O + (2E)-Octadecenoyl-ACP  (cytosol)
   Genes: FASN
   Evidence: PMID 7567999

8. Fatty Acid Synthase Polyunsaturated Fatty Acid Biosynthesis, EC 2.3.1.85
   H+ + NADPH + (2E)-Octadecenoyl-ACP → NADP+ + Stearoyl-ACP  (cytosol)
   Genes: FASN
   Evidence: PMID 7567999

9. Oleoyl-Acp Hydrolase, EC 2.3.1.85
   H2O + Stearoyl-ACP → [ACP] + H+ + stearate  (cytosol)
   Genes: OLAH
   Evidence: PMID 7567999

10. MAR02177, EC 3.1.2.14, 2.3.1.85
   H2O + tetradecanoyl-[ACP] → [ACP] + H+ + myristic acid  (cytosol)
   Genes: OLAH or FASN
   KEGG R08159; MetaNetX MNXR111736 Closed in the default model.

11. MAR02182, EC 3.1.2.14, 2.3.1.85
   H2O + hexadecanoyl-[ACP] → [ACP] + H+ + palmitate  (cytosol)
   Genes: OLAH or FASN
   Evidence: PMID 7567999
   KEGG R01706; MetaNetX MNXR107135, MNXR99097 Closed in the default model.

12. Fas180, EC 2.7.1.91
   3 H+ + malonyl-CoA + 2 NADPH + palmitate → CO2 + CoA + H2O + 2 NADP+ + stearate  (cytosol)
   Evidence: PMID 22041191
   MetaNetX MNXR99402 Closed in the default model.

13. MAR02248, EC 3.1.2.14, 2.3.1.85
   H2O + tridecanoyl-[ACP] → [ACP] + H+ + tridecylic acid  (cytosol)
   Genes: OLAH or FASN Closed in the default model.

14. MAR02253, EC 3.1.2.14, 2.3.1.85
   H2O + pentadecanoyl-[ACP] → [ACP] + H+ + pentadecylic acid  (cytosol)
   Genes: OLAH or FASN Closed in the default model.

15. MAR02258, EC 3.1.2.14, 2.3.1.85
   H2O + heptadecanoyl-[ACP] → [ACP] + H+ + margaric acid  (cytosol)
   Genes: OLAH or FASN Closed in the default model.

16. Fatty Acyl Coenzyme A Desaturase (N-C18:2CoA -> N-C18:3CoA), EC 1.14.19.1
   H+ + linolenoyl-CoA + NADH + O2 → (6Z,9Z,12Z,15Z)-octadecatetraenoyl-CoA + 2 H2O + NAD+  (cytosol)
   Genes: FADS2
   MetaNetX MNXR97241 Closed in the default model.

17. Fatty-Acyl Coenzyme A Elongation (N-C20:4CoA), EC 2.3.1.86
   (6Z,9Z,12Z,15Z)-octadecatetraenoyl-CoA + 5 H+ + malonyl-CoA + 4 NADPH + O2 → (8Z,11Z,14Z,17Z)-eicosatetraenoyl-CoA + CO2 + CoA + 3 H2O + 4 NADP+  (cytosol)
   Genes: ELOVL5 or ELOVL4 or ELOVL6 or ELOVL2
   Evidence: PMID 11138005, 15189125
   MetaNetX MNXR99220 Closed in the default model.

18. Fatty Acyl Coenzyme A Desaturase (N-C20:4CoA -> N-C20:5CoA), EC 1.14.19.1
   (8Z,11Z,14Z,17Z)-eicosatetraenoyl-CoA + H+ + NADH + O2 → (5Z,8Z,11Z,14Z,17Z)-eicosapentaenoyl-CoA + 2 H2O + NAD+  (cytosol)
   Genes: FADS1
   MetaNetX MNXR97251 Closed in the default model.

19. Fatty-Acyl Coenzyme A Elongation (N-C20:5CoA), EC 2.3.1.86
   (5Z,8Z,11Z,14Z,17Z)-eicosapentaenoyl-CoA + 5 H+ + malonyl-CoA + 4 NADPH + O2 → (7Z,10Z,13Z,16Z,19Z)-docosapentaenoyl-CoA + CO2 + CoA + 3 H2O + 4 NADP+  (cytosol)
   Genes: ELOVL5 or ELOVL4 or ELOVL6 or ELOVL2
   Evidence: PMID 11138005, 15189125
   MetaNetX MNXR99224 Closed in the default model.

20. Fatty Acyl Coenzyme A Desaturase (N-C18:2CoA -> N-C18:3CoA), EC 1.14.99.25
   H+ + linoleoyl-CoA + NADH + O2 → gamma-linolenoyl-CoA + 2 H2O + NAD+  (cytosol)
   Genes: FADS2 or FADS1
   MetaNetX MNXR97249 Closed in the default model.

21. Fatty-Acyl Coenzyme A Elongation (N-C18:3CoA), EC 2.3.1.86
   gamma-linolenoyl-CoA + 5 H+ + malonyl-CoA + 4 NADPH + O2 → CO2 + CoA + dihomo-gamma-linolenoyl-CoA + 3 H2O + 4 NADP+  (cytosol)
   Genes: ELOVL5 or ELOVL4 or ELOVL6 or ELOVL2
   Evidence: PMID 11138005, 15189125
   MetaNetX MNXR99218 Closed in the default model.

22. Fatty Acyl Coenzyme A Desaturase (N-C20:3CoA -> N-C20:4CoA), EC 1.14.19.1
   dihomo-gamma-linolenoyl-CoA + H+ + NADH + O2 → arachidonyl-CoA + 2 H2O + NAD+  (cytosol)
   Genes: FADS1
   MetaNetX MNXR97250 Closed in the default model.

23. Fatty-Acyl Coenzyme A Elongation (N-C20:4CoA), EC 2.3.1.86
   arachidonyl-CoA + 5 H+ + malonyl-CoA + 4 NADPH + O2 → (7Z,10Z,13Z,16Z)-docosatetraenoyl-CoA + CO2 + CoA + 3 H2O + 4 NADP+  (cytosol)
   Genes: ELOVL5 or ELOVL4 or ELOVL6 or ELOVL2
   Evidence: PMID 11138005, 15189125
   MetaNetX MNXR99222 Closed in the default model.

24. Fatty Acyl Coenzyme A Desaturase (N-C22:4CoA -> N-C22:5CoA), EC 1.14.19.1
   H+ + NADH + O2 + (7Z,10Z,13Z,16Z)-docosatetraenoyl-CoA → (4Z,7Z,10Z,13Z,16Z)-docosapentaenoyl-CoA + 2 H2O + NAD+  (peroxisome)
   MetaNetX MNXR97252

25. Fatty Acyl Coenzyme A Desaturase (N-C22:5CoA -> N-C22:6CoA), EC 1.14.19.1
   H+ + NADH + O2 + (7Z,10Z,13Z,16Z,19Z)-docosapentaenoyl-CoA → (4Z,7Z,10Z,13Z,16Z,19Z)-docosahexaenoyl-CoA + 2 H2O + NAD+  (peroxisome)
   MetaNetX MNXR97253

26. Fatty Acyl Coenzyme A Synthase (N-C8:0CoA), Lumped Reaction, EC 2.3.1.86
   acetyl-CoA + 9 H+ + 3 malonyl-CoA + 6 NADPH → 3 CO2 + 3 CoA + 3 H2O + 6 NADP+ + octanoyl-CoA  (cytosol)
   Genes: FASN
   Evidence: PMID 11756679, 15507492, 2669958
   MetaNetX MNXR99415 Closed in the default model.

27. Fatty Acyl Coenzyme A Synthase (N-C10:0CoA), EC 2.3.1.86
   3 H+ + malonyl-CoA + 2 NADPH + octanoyl-CoA → CO2 + CoA + decanoyl-CoA + H2O + 2 NADP+  (cytosol)
   Evidence: PMID 11756679, 15507492, 2669958
   MetaNetX MNXR99385 Closed in the default model.

28. Fatty-Acyl Coenzyme A Synthase (N-C12:0CoA), EC 2.3.1.86
   decanoyl-CoA + 3 H+ + malonyl-CoA + 2 NADPH → CO2 + CoA + H2O + lauroyl-CoA + 2 NADP+  (cytosol)
   Evidence: PMID 11756679, 15507492
   MetaNetX MNXR99389 Closed in the default model.

29. Fatty-Acyl Coenzyme A Synthase (N-C14:0CoA), EC 2.3.1.86
   3 H+ + lauroyl-CoA + malonyl-CoA + 2 NADPH → CO2 + CoA + H2O + myristoyl-CoA + 2 NADP+  (cytosol)
   Evidence: PMID 11756679, 15507492, 2669958
   MetaNetX MNXR99393 Closed in the default model.

30. Fatty-Acyl Coenzyme A Synthase (N-C16:0CoA), EC 2.3.1.86
   3 H+ + malonyl-CoA + myristoyl-CoA + 2 NADPH → CO2 + CoA + H2O + 2 NADP+ + palmitoyl-CoA  (cytosol)
   Evidence: PMID 11756679, 15507492, 2669958
   MetaNetX MNXR99399 Closed in the default model.

31. Palmitoyl Coenzyme A Desaturase (N-C16:0CoA -> N-C16:1CoA), EC 1.14.19.1
   H+ + NADH + O2 + palmitoyl-CoA → 2 H2O + NAD+ + palmitoleoyl-CoA  (cytosol)
   Genes: SCD
   Evidence: PMID 14967823
   MetaNetX MNXR97239 Closed in the default model.

32. RE3241C, EC 2.3.1.16
   H+ + malonyl-CoA + palmitoleoyl-CoA → CO2 + CoA + 3-Oxo-Cis-9-Octadecenoyl Coenzyme A  (cytosol)
   Genes: ELOVL5 or ELOVL4 or ELOVL6 or ELOVL2
   Evidence: PMID 10970790
   MetaNetX MNXR103846 Closed in the default model.

33. RE3242C, EC 2.3.1.16
   H+ + NADPH + 3-Oxo-Cis-9-Octadecenoyl Coenzyme A → NADP+ + 3(S)-Hydroxy-Cis-9-Octadecenoyl Coenzyme A  (cytosol)
   Evidence: PMID 10970790
   MetaNetX MNXR103847 Closed in the default model.

34. RE3243C, EC 4.2.1.17
   3(S)-Hydroxy-Cis-9-Octadecenoyl Coenzyme A → H2O + Trans,Cis-2,9-Octadecadienoyl Coenzyme A  (cytosol)
   Evidence: PMID 10970790, 11567032, 2114179
   MetaNetX MNXR103848 Closed in the default model.

35. RE3244C, EC 5.1.99.4
   H+ + NADPH + Trans,Cis-2,9-Octadecadienoyl Coenzyme A → NADP+ + oleoyl-CoA  (cytosol)
   Evidence: PMID 10970790
   MetaNetX MNXR103849 Closed in the default model.

36. Fatty Acyl Coenzyme A Desaturase (N-C18:1CoA -> N-C18:2CoA), EC 1.14.99.25
   H+ + NADH + O2 + oleoyl-CoA → (6Z,9Z)-octadecadienoyl-CoA + 2 H2O + NAD+  (cytosol)
   Genes: FADS2
   MetaNetX MNXR97246 Closed in the default model.

37. Fatty-Acyl Coenzyme A Synthase (N-C18:0CoA), EC 2.3.1.86
   3 H+ + malonyl-CoA + 2 NADPH + palmitoyl-CoA → CO2 + CoA + H2O + 2 NADP+ + stearoyl-CoA  (cytosol)
   Evidence: PMID 11756679, 15507492, 2669958
   MetaNetX MNXR99405 Closed in the default model.

38. Stearoyl Coenzyme A Desaturase (N-C18:0CoA -> N-C18:1CoA), EC 1.14.19.1
   H+ + NADH + O2 + stearoyl-CoA → 2 H2O + NAD+ + oleoyl-CoA  (cytosol)
   Genes: SCD
   Evidence: PMID 14967823
   MetaNetX MNXR97243 Closed in the default model.

39. Stearoyl Coenzyme A Desaturase (N-C18:0CoA -> N-C18:1CoA), EC 1.14.19.1
   H+ + NADH + O2 + stearoyl-CoA → 2 H2O + NAD+ + 11-Octadecenoyl Coenzyme A  (cytosol)
   Genes: SCD
   Evidence: PMID 14967823
   MetaNetX MNXR97244 Closed in the default model.

40. Fatty Acyl Coenzyme A Desaturase (N-C18:1CoA -> N-C18:2CoA), EC 1.14.19.1
   H+ + NADH + O2 + 11-Octadecenoyl Coenzyme A → (6Z,9Z)-octadecadienoyl-CoA + 2 H2O + NAD+  (cytosol)
   Genes: FADS2
   MetaNetX MNXR97247 Closed in the default model.

41. Stearoyl Coenzyme A Desaturase (N-C18:0CoA -> N-C18:1CoA), EC 1.14.19.1
   H+ + NADH + O2 + stearoyl-CoA → (2E)-octadecenoyl-CoA + 2 H2O + NAD+  (cytosol)
   Genes: SCD
   Evidence: PMID 14967823
   MetaNetX MNXR97245 Closed in the default model.

42. Fatty Acyl Coenzyme A Desaturase (N-C18:1CoA -> N-C18:2CoA), EC 1.14.99.25
   (2E)-octadecenoyl-CoA + H+ + NADH + O2 → (6Z,9Z)-octadecadienoyl-CoA + 2 H2O + NAD+  (cytosol)
   Genes: FADS2
   MetaNetX MNXR97248 Closed in the default model.

43. Desaturation of Myristic Acid to 9-Tetradecenoic Acid, EC 1.14.19.1
   H+ + myristoyl-CoA + NADH + O2 → 2 H2O + NAD+ + Tetradecenoyl Coenzyme A (N-C14:1)  (cytosol)
   Genes: FADS2 Closed in the default model.

44. B-Ketoacyl Synthetase (Palmitate, N-C16:0), EC 2.3.1.85
   acetyl-CoA + 20 H+ + 7 malonyl-CoA + 14 NADPH → 7 CO2 + 8 CoA + 6 H2O + 14 NADP+ + palmitate  (cytosol)
   Evidence: PMID 11756679, 15507492, 2669958
   MetaNetX MNXR100924 Closed in the default model.

45. (3R)-3-Hydroxytetradecanoyl-[Acyl-Carrier-Protein]:NADP+ Oxidoreductase Fatty Acid Biosynthesis, EC 2.3.1.85
   HMA + NADP+ → 3-oxotetradecanoyl-[ACP] + H+ + NADPH  (cytosol)
   Genes: FASN
   Evidence: PMID 11750882, 4452359, 6137188, 7567999, 7834997, 8962082 Closed in the default model.

46. RE0569E
   H+ + malonyl-CoA + eicosanoyl-CoA → CO2 + CoA + 3-oxodocosanoyl-CoA  (extracellular)
   Genes: LOXL2
   Evidence: PMID 10479480
   Rhea 35328, 35327; MetaNetX MNXR103454 Closed in the default model.

47. RE3241R, EC 2.3.1.16
   H+ + malonyl-CoA + palmitoleoyl-CoA → CO2 + CoA + 3-Oxo-Cis-9-Octadecenoyl Coenzyme A  (endoplasmic reticulum)
   Genes: ELOVL5 or ELOVL1 or ELOVL6 or ELOVL2
   Evidence: PMID 10970790
   MetaNetX MNXR103846 Closed in the default model.

48. RE3242R, EC 4.2.1.17
   H+ + NADPH + 3-Oxo-Cis-9-Octadecenoyl Coenzyme A → NADP+ + 3(S)-Hydroxy-Cis-9-Octadecenoyl Coenzyme A  (endoplasmic reticulum)
   Genes: ELOVL1
   Evidence: PMID 10970790
   MetaNetX MNXR103847 Closed in the default model.

49. RE3243R, EC 4.2.1.17
   3(S)-Hydroxy-Cis-9-Octadecenoyl Coenzyme A → H2O + Trans,Cis-2,9-Octadecadienoyl Coenzyme A  (endoplasmic reticulum)
   Genes: ELOVL1
   Evidence: PMID 10970790, 11567032, 2114179
   MetaNetX MNXR103848 Closed in the default model.

50. RE3244R
   H+ + NADPH + Trans,Cis-2,9-Octadecadienoyl Coenzyme A → NADP+ + oleoyl-CoA  (endoplasmic reticulum)
   Genes: ELOVL1
   Evidence: PMID 10970790
   MetaNetX MNXR103849 Closed in the default model.

51. RE3224R
   H+ + malonyl-CoA + oleoyl-CoA → CO2 + CoA + 3-oxo-11-cis-eicosenoyl-CoA  (endoplasmic reticulum)
   Genes: ELOVL5 or ELOVL1 or ELOVL6 or ELOVL2
   Evidence: PMID 10970790
   MetaNetX MNXR103830 Closed in the default model.

52. RE3227R
   H+ + NADPH + 3-oxo-11-cis-eicosenoyl-CoA → NADP+ + 3(S)-hydroxy-11-cis-eicosenoyl-CoA  (endoplasmic reticulum)
   Genes: ELOVL1
   Evidence: PMID 10970790
   MetaNetX MNXR103833 Closed in the default model.

53. RE3228R
   3(S)-hydroxy-11-cis-eicosenoyl-CoA → H2O + trans,cis-2,11-eicosadienoyl-CoA  (endoplasmic reticulum)
   Genes: ELOVL1
   Evidence: PMID 10970790
   MetaNetX MNXR103834 Closed in the default model.

54. RE3229R
   H+ + NADPH + trans,cis-2,11-eicosadienoyl-CoA → (11Z)-eicosenoyl-CoA + NADP+  (endoplasmic reticulum)
   Genes: ELOVL1
   Evidence: PMID 10970790
   MetaNetX MNXR103835 Closed in the default model.

55. RE3225R
   (11Z)-eicosenoyl-CoA + H+ + malonyl-CoA → CO2 + CoA + 3-oxo-13cis-docosenoyl-CoA  (endoplasmic reticulum)
   Genes: ELOVL5 or ELOVL1 or ELOVL6 or ELOVL2
   Evidence: PMID 10970790
   MetaNetX MNXR103831 Closed in the default model.

56. RE3230R
   H+ + NADPH + 3-oxo-13cis-docosenoyl-CoA → NADP+ + 3(S)-hydroxy-13-cis-docosenoyl-CoA  (endoplasmic reticulum)
   Genes: ELOVL1
   Evidence: PMID 10970790
   MetaNetX MNXR103836 Closed in the default model.

57. RE3231R
   3(S)-hydroxy-13-cis-docosenoyl-CoA → H2O + trans,cis-2,13-docosadienoyl-CoA  (endoplasmic reticulum)
   Genes: ELOVL1
   Evidence: PMID 10970790
   MetaNetX MNXR103837 Closed in the default model.

58. RE3232R
   H+ + NADPH + trans,cis-2,13-docosadienoyl-CoA → (13Z)-docosenoyl-CoA + NADP+  (endoplasmic reticulum)
   Genes: ELOVL1
   Evidence: PMID 10970790
   MetaNetX MNXR103838 Closed in the default model.

59. RE3226R
   (13Z)-docosenoyl-CoA + H+ + malonyl-CoA → CO2 + CoA + 3-oxo-cis-15-tetracosaenoyl-CoA  (endoplasmic reticulum)
   Genes: ELOVL5 or ELOVL1 or ELOVL6 or ELOVL2
   Evidence: PMID 10970790
   MetaNetX MNXR103832 Closed in the default model.

60. RE3234R, EC 1.1.1.35
   H+ + NADPH + 3-oxo-cis-15-tetracosaenoyl-CoA → NADP+ + 3(S)-hydroxy-cis-15-tetracosaenoyl-CoA  (endoplasmic reticulum)
   Genes: ELOVL1
   Evidence: PMID 10970790
   MetaNetX MNXR103840 Closed in the default model.

61. RE3235R, EC 1.1.1.35
   3(S)-hydroxy-cis-15-tetracosaenoyl-CoA → H2O + trans,cis-2,15-tetracosadienoyl-CoA  (endoplasmic reticulum)
   Genes: ELOVL1
   Evidence: PMID 10970790
   MetaNetX MNXR103841 Closed in the default model.

62. RE3236R
   H+ + NADPH + trans,cis-2,15-tetracosadienoyl-CoA → (15Z)-tetracosenoyl-CoA + NADP+  (endoplasmic reticulum)
   Genes: ELOVL1
   Evidence: PMID 10970790
   MetaNetX MNXR103842 Closed in the default model.